Lactobacillus parabuchneri strain IPLA 11150 (Tjmoutinho/Lactobacillus): Primary bile acid biosynthesis
Organism: Lentilactobacillus parabuchneri
8 reactions and 7 genes.
The model file names no subsystems; reactions are grouped by the subsystem or pathway that their identifiers have in BiGG, VMH, KEGG or MetaCyc, so a group may be only a fragment of its pathway.

1. chenodeoxycholoyltaurine amidohydrolase (rxn02796_c), EC 3.5.1.24, 3.5.1.74
   H2O + Taurochenodeoxycholate <-> Taurine + Chenodiol  (cytosol)
   Genes: 152331_._12_._peg_._533 or 152331_._12_._peg_._735

2. Taurocholate amidohydrolase (rxn02015_c), EC 3.5.1.24
   H2O + Taurocholate <-> Taurine + Cholate  (cytosol)
   Genes: 152331_._12_._peg_._533 or 152331_._12_._peg_._735

3. Glycocholate amidohydrolase (rxn04068_c), EC 3.5.1.24
   H2O + Glycocholate <-> Glycine + Cholate  (cytosol)
   Genes: 152331_._12_._peg_._533 or 152331_._12_._peg_._735

4. Glycochenodeoxycholate amidohydrolase (rxn02795_c), EC 3.5.1.24
   H2O + Glycochenodeoxycholate <-> Glycine + Chenodiol  (cytosol)
   Genes: 152331_._12_._peg_._533 or 152331_._12_._peg_._735

5. 3alpha,7alpha,12alpha-trihydroxy-5beta-cholanoyl-CoA:propanoyl-CoA C-acyltransferase (rxn02639_c), EC 2.3.1.176
   Propionyl-CoA + Choloyl-CoA <-> CoA + 3alpha,7alpha,12alpha-Trihydroxy-5beta-24-oxocholestanoyl-CoA  (cytosol)
   Genes: 152331_._12_._peg_._1056 or 152331_._12_._peg_._2651

6. 3alpha,7alpha,12alpha,24-tetrahydroxy-5beta-cholestanoyl-CoA:NAD+ oxidoreductase (rxn03289_c), EC 1.1.1.35
   NAD + 3alpha,7alpha,12alpha,24-Tetrahydroxy-5beta-cholestanoyl-CoA <-> NADH + H+ + 3alpha,7alpha,12alpha-Trihydroxy-5beta-24-oxocholestanoyl-CoA  (cytosol)
   Genes: 152331_._12_._peg_._2179 or 152331_._12_._peg_._2307 or 152331_._12_._peg_._38

7. 3alpha,7alpha,24-trihydroxy-5beta-cholestanoyl-CoA:NAD+ oxidoreductase (rxn03287_c), EC 1.1.1.35
   NAD + 3alpha,7alpha,24-Trihydroxy-5beta-cholestanoyl-CoA <-> NADH + H+ + 3alpha,7alpha-Dihydroxy-5beta-24-oxocholestanoyl-CoA  (cytosol)
   Genes: 152331_._12_._peg_._2179 or 152331_._12_._peg_._2307 or 152331_._12_._peg_._38

8. Propanoyl-CoA:acetyl-CoA C-acyltransferase (rxn14138_c), EC 2.3.1.176
   Propionyl-CoA + Chenodeoxycholoyl-CoA <-> CoA + 3alpha,7alpha-Dihydroxy-5beta-24-oxocholestanoyl-CoA  (cytosol)
   Genes: 152331_._12_._peg_._1056 or 152331_._12_._peg_._2651